1408283.5 (emmamglass/PATHGENN): Selenocompound metabolism
Organism: Clostridium botulinum CDC_1436
9 reactions and 26 genes.
The model file names no subsystems; reactions are grouped by the subsystem or pathway that their identifiers have in BiGG, VMH, KEGG or MetaCyc, so a group may be only a fragment of its pathway.
The model names genes by KEGG entries, such as brk:CWS35_01960. These are probably homologs, not this organism's own genes.

- Selenate + ATP <-> PPi + Adenylylselenate in the cytosol. ATP:selenate adenylyltransferase (EC 2.7.7.4), encoded by brk:CWS35_01960 or ahu:A6A40_03165 or ctyk:CTK_C12920 or pmob:HG718_01310 or nmv:NITMOv2_0338 or rhz:RHPLAN_51790 or bsym:CIT39_26695 or nio:NITINOP_1277.
- Selenite + 3 NADPH + 4 H+ <-> Selenide + 3 H2O + 3 NADP in the cytosol. Hydrogen selenide:NADP+ oxidoreductase (EC 1.8.1.-, 1.8.1.9), encoded by psim:KR76_26690 or cbi:CLJ_B1302 or cbi:CLJ_B1297 or bprs:CK3_07190 or asoc:CB4_03538 or cbi:CLJ_B3741 or csm:CSUB8521_1088 or chy:CHY_0560.
- H2O + ATP + Selenide <-> Phosphate + AMP + H+ + Selenophosphate in the cytosol. Selenide,Water Dikinase (EC 2.7.9.3), encoded by cbh:CLC_2874.
- Selenophosphate + L-Seryl-tRNA(Sec) <-> L-Selenocysteinyl-tRNA(Sec) + Phosphate + 2 H+ in the cytosol. Selenocysteine synthase (EC 2.9.1.1), encoded by cbi:CLJ_B3233.
- Methylselenic acid + 2 NADPH + 3 H+ <-> Methaneselenol + 2 H2O + 2 NADP in the cytosol. methaneselenol:NADP+ oxidoreductase (EC 1.8.1.9), encoded by psim:KR76_26690 or cbi:CLJ_B1302 or cbi:CLJ_B1297 or bprs:CK3_07190 or asoc:CB4_03538 or cbi:CLJ_B3741 or csm:CSUB8521_1088 or chy:CHY_0560.
- Selenomethionine + H2O <-> Methaneselenol + NH3 + 2-Oxobutyrate in the cytosol. Selenomethionine methanethiol-lyase (deaminating) (EC 4.4.1.1, 4.4.1.11), encoded by cbi:CLJ_B0032.
- Selenocysteine + O-Phosphorylhomoserine <-> Selenocystathionine + Phosphate in the cytosol. O-phosphorylhomoserine phosphate-lyase (adding selenocysteine) (EC 2.5.1.48), encoded by pbj:VN24_07060.
- H2O + Selenocystathionine <-> Selenohomocysteine + NH3 + Pyruvate in the cytosol. Selenocystathionine L-homocysteine-lyase (deaminating) (EC 4.4.1.8), encoded by cbi:CLJ_B0792 or cbi:CLJ_B2169 or cbi:CLJ_B1515.
- 5-Methyltetrahydropteroyltri-L-glutamate + Selenohomocysteine <-> Tetrahydropteroyltri-L-glutamate + Selenomethionine in the cytosol. 5-methyltetrahydropteroyltri-L-glutamate:L-selenohomocysteine Se-methyltransferase (EC 2.1.1.13, 2.1.1.14), encoded by daa:AKL17_2636 or cbi:CLJ_B1734 or eel:EUBELI_01383.

Genes: brk:CWS35_01960, ahu:A6A40_03165, ctyk:CTK_C12920, pmob:HG718_01310, nmv:NITMOv2_0338, rhz:RHPLAN_51790, bsym:CIT39_26695, nio:NITINOP_1277, psim:KR76_26690, cbi:CLJ_B1302, cbi:CLJ_B1297, bprs:CK3_07190, asoc:CB4_03538, cbi:CLJ_B3741, csm:CSUB8521_1088, chy:CHY_0560, pbj:VN24_07060, cbi:CLJ_B3233, cbi:CLJ_B0032, cbi:CLJ_B0792, cbi:CLJ_B2169, cbi:CLJ_B1515, cbh:CLC_2874, daa:AKL17_2636, cbi:CLJ_B1734, eel:EUBELI_01383